One subsystem of 774.13 (emmamglass/PATHGENN), a genome-scale metabolic model of Bartonella bacilliformis: 13 reactions and 19 genes.
The model file names no subsystems; reactions are grouped by the subsystem or pathway that their identifiers have in BiGG, VMH, KEGG or MetaCyc, so a group may be only a fragment of its pathway.
Gene identifiers with a prefix, such as mka:MK0192, appear to be sequence matches in KEGG and can belong to other species.

1. Magnesium-protoporphyrin IX chelatase, EC 6.6.1.1
   Mg + Protoporphyrin + H2O + ATP <=> Mg-protoporphyrin IX + ADP + Phosphate + 3 H+  (cytosol)
   Genes: mka:MK0192 or suam:BOO69_19460

2. S-Adenosyl-L-Methionine:Cobalt-Precorrin-5B (C1)-Methyltransferase, EC 2.1.1.195
   Cobalt-precorrin 5B + S-Adenosyl-L-methionine <=> Cobalt-precorrin 6 + S-Adenosyl-homocysteine + H+  (cytosol)
   Genes: fpr:FP2_02770 or fpa:FPR_29210 or pth:PTH_0951

3. Precorrin 5 <=> Precorrin 6X, EC 2.1.1.152
   Precorrin 5 + H2O + S-Adenosyl-L-methionine <=> Precorrin 6A + S-Adenosyl-homocysteine + Acetate + 2 H+  (cytosol)
   Genes: mbry:B1812_16085

4. S-adenosyl-L-methionine:precorrin-4 C11 methyltransferase, EC 2.1.1.133
   Precorrin 4 + S-Adenosyl-L-methionine <=> Precorrin 5 + S-Adenosyl-homocysteine + H+  (cytosol)
   Genes: cep:Cri9333_4518

5. Precorrin-4 C11-Methyltransferase, EC 2.1.1.133
   Cobalt-precorrin 4 + S-Adenosyl-L-methionine <=> Cobalt-precorrin 5 + S-Adenosyl-homocysteine  (cytosol)
   Genes: cep:Cri9333_4518

6. Heme O Biosynthesis, EC 2.5.1.-
   Heme + H2O + Farnesyldiphosphate <=> hemeO + PPi + H+  (cytosol)
   Genes: bbk:BARBAKC583_0405

7. Coproporphyrinogen-Iii:S-Adenosyl-L-Methionine Oxidoreductase(Decarboxylating), EC 1.3.98.3, 1.3.99.22
   CoproporphyrinogenIII + 2 S-Adenosyl-L-methionine <=> 2 L-Methionine + ProtoporphyrinogenIX + 2 5'-Deoxyadenosine + 2 CO2  (cytosol)
   Genes: shi:Shel_10300 or gfe:Gferi_02365

8. CobT, EC 2.4.2.21
   Dimethylbenzimidazole + Nicotinate ribonucleotide <=> Niacin + alpha-Ribazole 5'-phosphate + H+  (cytosol)
   Genes: bbk:BARBAKC583_0851 or bpsa:BBU_1201

9. alpha-ribazole 5-phosphate phosphatase, EC 3.1.3.73
   H2O + alpha-Ribazole 5'-phosphate => alpha-Ribazole + Phosphate  (cytosol)
   Genes: kre:GWK63_00375

10. (S)-4-Amino-5-oxopentanoate 4,5-aminomutase, EC 5.4.3.8
   L-Glutamate1-semialdehyde <=> 5-Aminolevulinate  (cytosol)
   Genes: ncn:BZZ01_15460

11. Hydrogenobyrinic-Acid-A,C-Diamide:Cobalt Cobalt-Ligase (Adp-Forming), EC 6.6.1.2
   Co2+ + Hydrogenobyrinate diamide + H2O + ATP <=> ADP + Phosphate + 5 H+ + Cob(II)yrinate diamide  (cytosol)
   Genes: bbk:BARBAKC583_0079 or shn:Shewana3_4201 or bbk:BARBAKC583_0080

12. cob(II)yrinic acid-a,c-diamide:FMN oxidoreductase, EC 1.16.8.1
   FMNH2 + 2 Cob(II)yrinate diamide <=> FMN + 2 Cob(I)yrinate diamide + 2 H+  (cytosol)
   Genes: bbk:BARBAKC583_0855

13. Anaerobic Cobalt Chelatase, EC 4.99.1.3
   Sirohydrochlorin + Co2+ <=> Cobalt-precorrin 2 + 2 H+  (cytosol)
   Genes: kal:KALB_1452

Genes: mka:MK0192, suam:BOO69_19460, bbk:BARBAKC583_0855, fpr:FP2_02770, fpa:FPR_29210, pth:PTH_0951, bbk:BARBAKC583_0405, shi:Shel_10300, gfe:Gferi_02365, bbk:BARBAKC583_0851, bpsa:BBU_1201, ncn:BZZ01_15460, bbk:BARBAKC583_0079, shn:Shewana3_4201, bbk:BARBAKC583_0080, mbry:B1812_16085, kal:KALB_1452, cep:Cri9333_4518, kre:GWK63_00375

Subsystem: Porphyrin and chlorophyll metabolism